One subsystem of Parageobacillus thermoglucosidasius NCIMB 11955 genome-scale model (HaijiaoShi/BIM), a genome-scale metabolic model of Parageobacillus thermoglucosidasius: 4 reactions and 4 genes.

- L-Alanine <=> D-Alanine in the cytosol. alanine racemase (EC 5.1.1.1), encoded by G_RTMO00353 [RTMO00353].
- D-Alanine + 2-Oxoglutarate => D-Glutamate + Pyruvate in the cytosol. D-Alanine:2-oxoglutarate aminotransferase (EC 2.6.1.21), encoded by G_RTMO04036 [RTMO04036] or G_RTMO01867 [RTMO01867].
- D-Phenylalanine + 2-Oxoglutarate <=> Phenylpyruvate + D-Glutamate in the cytosol. D-Phenylalanine:2-oxoglutarate aminotransferase (EC 2.6.1.21), encoded by G_RTMO04036 [RTMO04036] or G_RTMO01867 [RTMO01867].
- 2 D-Alanine + ATP => D-Alanyl-D-alanine + H+ + ADP + Orthophosphate in the cytosol. D-alanine:D-alanine ligase (ADP-forming) (EC 6.3.2.4), encoded by G_RTMO00343 [RTMO00343].

Genes: G_RTMO00353, G_RTMO04036, G_RTMO01867, G_RTMO00343

Subsystem: 00473 - D-Alanine metabolism